# Cardiolipin Biosynthesis CL(i-12:0/i-24:0/a-13:0/a-13:0) (SMP0054635, PW055543)

Organism: Homo sapiens
Category: Disease

## Description
Cardiolipin (CL) is an important component of the inner mitochondrial membrane where it constitutes about 20% of the total lipid composition. It is essential for the optimal function of numerous enzymes that are involved in mitochondrial energy metabolism. (Wikipedia) Cardiolipin biosynthesis occurs mainly in the mitochondria, but there also exists an alternative synthesis route for CDP-diacylglycerol that takes place in the endoplasmic reticulum. This second route may supplement this pathway. All membrane-localized enzymes are coloured dark green in the image. First, dihydroxyacetone phosphate (or glycerone phosphate) from glycolysis is used by the cytosolic enzyme glycerol-3-phosphate dehydrogenase [NAD(+)] to synthesize sn-glycerol 3-phosphate. Second, the mitochondrial outer membrane enzyme glycerol-3-phosphate acyltransferase esterifies an acyl-group to the sn-1 position of sn-glycerol 3-phosphate to form 1-acyl-sn-glycerol 3-phosphate (lysophosphatidic acid or LPA). Third, the enzyme 1-acyl-sn-glycerol-3-phosphate acyltransferase converts LPA into phosphatidic acid (PA or 1,2-diacyl-sn-glycerol 3-phosphate) by esterifying an acyl-group to the sn-2 position of the glycerol backbone. PA is then transferred to the inner mitochondrial membrane to continue cardiolipin synthesis. Fourth, magnesium-dependent phosphatidate cytidylyltransferase catalyzes the conversion of PA into CDP-diacylglycerol. Fifth, CDP-diacylglycerol--glycerol-3-phosphate 3-phosphatidyltransferase synthesizes phosphatidylglycerophosphate (PGP). Sixth, phosphatidylglycerophosphatase and protein-tyrosine phosphatase dephosphorylates PGP to form phosphatidylglycerol (PG). Last, cardiolipin synthase catalyzes the synthesis of cardiolipin by transferring a phosphatidyl group from a second CDP-diacylglycerol to PG. It requires a divalent metal cation cofactor. Newly synthesized cardiolipins undergo remodeling, a process carried out by the enzyme tafazzin. A mutated tafazzin gene disrupts this post-synthetic remodeling and causes Barth syndrome (BTHS), an X-linked human disease (PMID: 16973164). BTHS patients seem to lack acyl specificity and consequently, many potential cardiolipin species can exist (PMID: 16226238).

## Reactions and transport
1. NADH + Dihydroxyacetone phosphate + Hydrogen Ion => NAD + Glycerol 3-phosphate; enzyme: Glycerol-3-phosphate dehydrogenase [NAD(+)], cytoplasmic (GPD1)
2. Isododecanoyl-CoA + Glycerol 3-phosphate => Coenzyme A + LPA(i-12:0/0:0); enzyme: Glycerol-3-phosphate acyltransferase 1, mitochondrial (GPAM)
3. LPA(i-12:0/0:0) + Isotetracosanoyl-CoA => Coenzyme A + PA(i-12:0/i-24:0); enzyme: 1-acyl-sn-glycerol-3-phosphate acyltransferase epsilon (AGPAT5)
4. PA(i-12:0/i-24:0) + Cytidine triphosphate => CDP-DG(i-12:0/i-24:0) + Pyrophosphate; enzyme: Phosphatidate cytidylyltransferase 2 (CDS2); EC 2.7.7.41
5. CDP-DG(i-12:0/i-24:0) + Glycerol 3-phosphate => Cytidine monophosphate + PGP(i-12:0/i-24:0); enzyme: CDP-diacylglycerol--glycerol-3-phosphate 3-phosphatidyltransferase, mitochondrial (PGS1); EC 2.7.8.5
6. Water + PGP(i-12:0/i-24:0) => PG(i-12:0/i-24:0) + Phosphate; enzyme: Phosphatidylglycerophosphatase and protein-tyrosine phosphatase 1 (PTPMT1)
7. PG(i-12:0/i-24:0) + CDP-DG(a-13:0/a-13:0) => Cytidine monophosphate + CL(i-12:0/i-24:0/a-13:0/a-13:0); enzyme: Cardiolipin synthase (CRLS1)

## Linked pathways
Glycolysis via Dihydroxyacetone phosphate

## Proteins
Phosphatidate cytidylyltransferase 2 (CDS2, O95674); Cardiolipin synthase (CRLS1, Q9UJA2); CDP-diacylglycerol--glycerol-3-phosphate 3-phosphatidyltransferase, mitochondrial (PGS1, Q32NB8); Glycerol-3-phosphate acyltransferase 1, mitochondrial (GPAM, Q9HCL2); Glycerol-3-phosphate dehydrogenase [NAD(+)], cytoplasmic (GPD1, P21695); Phosphatidylglycerophosphatase and protein-tyrosine phosphatase 1 (PTPMT1, Q8WUK0); 1-acyl-sn-glycerol-3-phosphate acyltransferase epsilon (AGPAT5, Q9NUQ2)

## Metabolites
CDP-DG(a-13:0/a-13:0); CDP-DG(i-12:0/i-24:0); CL(i-12:0/i-24:0/a-13:0/a-13:0); Coenzyme A; Cytidine monophosphate; Cytidine triphosphate; Dihydroxyacetone phosphate; Glycerol 3-phosphate; Hydrogen Ion; Isododecanoyl-CoA; Isotetracosanoyl-CoA; LPA(i-12:0/0:0); NAD; NADH; PA(i-12:0/i-24:0); PG(i-12:0/i-24:0); PGP(i-12:0/i-24:0); Phosphate; Pyrophosphate; Water

## References
PMID 16678169, PMID 21173190, PMID 22409430, PMID 18238778, PMID 16460752, PMID 24549054, PMID 7772607, PMID 14702039, PMID 17974005